# Nicotinate and nicotinamide metabolism - Lactobacillus helveticus KLDS1.8701
KEGG pathway lhd00760
Organism: Lactobacillus helveticus KLDS1.8701 (Prokaryotes > Bacteria > Bacilli > Lactobacillus)
The steps and any description are KEGG's general ones. This genome's genes are matched to them by orthology.
Class: Metabolism > Metabolism of cofactors and vitamins

## Reactions
Nicotinate D-ribonucleotide <=> Deamino-NAD+. ATP + Nicotinate D-ribonucleotide <=> Diphosphate + Deamino-NAD+ (R03005, EC 2.7.7.18). Catalysed by nicotinate-nucleotide adenylyltransferase: nadD (HUO_04110).
Deamino-NAD+ => NAD+. ATP + Deamino-NAD+ + Ammonia <=> AMP + Diphosphate + NAD+ (R00189, EC 6.3.1.5). Catalysed by NAD+ synthase: HUO_09415.
Succinate semialdehyde => Succinate. Succinate semialdehyde + NAD+ + H2O <=> Succinate + NADH + H+ (R00713, EC 1.2.1.16). Catalysed by succinate-semialdehyde dehydrogenase / glutarate-semialdehyde dehydrogenase: HUO_09775.
Succinate semialdehyde => Succinate. Succinate semialdehyde + NADP+ + H2O <=> Succinate + NADPH + H+ (R00714, EC 1.2.1.16, 1.2.1.79). Catalysed by succinate-semialdehyde dehydrogenase / glutarate-semialdehyde dehydrogenase: HUO_09775.
Nicotinate D-ribonucleotide <=> Nicotinate. Nicotinate D-ribonucleotide + Diphosphate + ADP + Orthophosphate <=> Nicotinate + 5-Phospho-alpha-D-ribose 1-diphosphate + ATP + H2O + H+ (R01724, EC 6.3.4.21). Catalysed by nicotinate phosphoribosyltransferase: HUO_09420, HUO_07430.
Nicotinate D-ribonucleotide => Nicotinate D-ribonucleoside. Nicotinate D-ribonucleotide + H2O <=> Nicotinate D-ribonucleoside + Orthophosphate (R03346, EC 3.1.3.5). Catalysed by 5'-nucleotidase: HUO_04500.
Nicotinamide D-ribonucleotide <=> NAD+. ATP + Nicotinamide D-ribonucleotide <=> Diphosphate + NAD+ (R00137, EC 2.7.7.18). Catalysed by nicotinate-nucleotide adenylyltransferase: nadD.
NAD+ => NADP+. ATP + NAD+ <=> ADP + NADP+ (R00104, EC 2.7.1.23). Catalysed by NAD+ kinase: HUO_08775.
NAD+ => Nicotinamide. NAD+ + Histone N6-acetyl-L-lysine + H2O <=> Nicotinamide + Histone-L-lysine + O-Acetyl-ADP-ribose + H+ (R10633, EC 2.3.1.286). Catalysed by NAD-dependent protein deacetylase/lipoamidase: HUO_01610.
NAD+ => Nicotinamide. NAD+ + Protein N6-acetyl-L-lysine + H2O <=> Nicotinamide + Protein lysine + O-Acetyl-ADP-ribose + H+ (R10634, EC 2.3.1.286). Catalysed by NAD-dependent protein deacetylase/lipoamidase: HUO_01610.
Nicotinamide D-ribonucleotide => Nicotinamide-beta-riboside. Nicotinamide D-ribonucleotide + H2O <=> Nicotinamide-beta-riboside + Orthophosphate (R02323, EC 3.1.3.5). Catalysed by 5'-nucleotidase: HUO_04500.
